Pyruvate metabolism in Bacteroides thetaiotaomicron
Subsystem of Bacteroides thetaiotaomicron 7330 (maitevs/proyecto_redes), a genome-scale metabolic model of Bacteroides thetaiotaomicron. It holds 9 reactions and 15 genes.
The model file names no subsystems; reactions are grouped by the subsystem or pathway that their identifiers have in BiGG, VMH, KEGG or MetaCyc, so a group may be only a fragment of its pathway.

- 2 Ferricytochrome c + D-lactate -> 2 Ferrocytochrome C + 2 H+ + Pyruvate in the cytosol. D-Lactate dehydrogenase irreversible, encoded by Bacteroides_thetaiotaomicron_7330__.RAST.CDS.1527.
- Acetyl-CoA + CO2 + Reduced-Ferredoxin <-> CoA + Oxidized-Ferredoxin + H+ + Pyruvate in the cytosol. Pyruvate-flavodoxin oxidoreductase (EC 1.2.7.-), encoded by Bacteroides_thetaiotaomicron_7330__.RAST.CDS.1300.
- D-lactate + NAD+ <-> H+ + NADH + Pyruvate in the cytosol. D-Lactate Dehydrogenase (EC 1.1.1.28), encoded by Bacteroides_thetaiotaomicron_7330__.RAST.CDS.1527.
- CoA + Pyruvate -> Acetyl-CoA + Formate in the cytosol. Pyruvate formate lyase (EC 2.3.1.54), encoded by Bacteroides_thetaiotaomicron_7330__.RAST.CDS.3339 or (Bacteroides_thetaiotaomicron_7330__.RAST.CDS.2748 or Bacteroides_thetaiotaomicron_7330__.RAST.CDS.3340).
- Acetyl-CoA + Carboxybiotin-carboxyl-carrier protein -> Holocarboxylase (biotin covalent bound to Lys residue of apoC) + Malonyl-CoA in the cytosol. Acetyl-CoA carbon-dioxide ligase ADP-forming, encoded by (Bacteroides_thetaiotaomicron_7330__.RAST.CDS.1120 or Bacteroides_thetaiotaomicron_7330__.RAST.CDS.1832) and (Bacteroides_thetaiotaomicron_7330__.RAST.CDS.1120 or Bacteroides_thetaiotaomicron_7330__.RAST.CDS.1832).
- Acetyl-CoA + phosphate <-> Acetyl phosphate + CoA in the cytosol. Phosphotransacetylase (EC 2.3.1.8), encoded by Bacteroides_thetaiotaomicron_7330__.RAST.CDS.4738.
- Acetate + ATP-energy <-> Acetyl phosphate + ADP in the cytosol. Acetate kinase (EC 2.7.2.1, 2.7.2.15), encoded by Bacteroides_thetaiotaomicron_7330__.RAST.CDS.4737.
- Acetate + ATP-energy + CoA -> Acetyl-CoA + AMP + Diphosphate in the cytosol. Acetyl Coenzyme A Synthetase (EC 6.2.1.1), no gene assigned.
- H+ + Oxaloacetate -> CO2 + Pyruvate in the cytosol. Oxaloacetate Decarboxylase (EC 1.1.1.38, 1.1.1.40, 4.1.1.3), encoded by Bacteroides_thetaiotaomicron_7330__.RAST.CDS.1350 or (Bacteroides_thetaiotaomicron_7330__.RAST.CDS.1351 or Bacteroides_thetaiotaomicron_7330__.RAST.CDS.2914) or (Bacteroides_thetaiotaomicron_7330__.RAST.CDS.1352 or Bacteroides_thetaiotaomicron_7330__.RAST.CDS.1360 or Bacteroides_thetaiotaomicron_7330__.RAST.CDS.3797).